One subsystem of AGORA2 Staphylococcus aureus subsp aureus 21282, a genome-scale metabolic model of Staphylococcus aureus subsp aureus 21282, version 2.01: 18 reactions and 3 genes.

reaction | equation | compartment | EC | gene rule | PMID
Hydrolysis of L-alanyl-L-aspartate | L-alanyl-L-aspartate + H2O <-> L-alanine + L-aspartate | cytosol | 3.4.11.23 | SA21282_RS14160 or SA21282_RS17320 or SA21282_RS11585 | -
Hydrolysis of L-alanyl-L-glutamine | L-alanyl-L-glutamine + H2O <-> L-alanine + L-glutamine | cytosol | 3.4.11.23 | SA21282_RS14160 or SA21282_RS17320 or SA21282_RS11585 | -
Hydrolysis of L-alanyl-L-glutamate | L-alanyl-L-glutamate + H2O <-> L-alanine + L-glutamate | cytosol | 3.4.11.23 | SA21282_RS14160 or SA21282_RS17320 or SA21282_RS11585 | -
Hydrolysis of L-alanylglycine | L-alanylglycine + H2O <-> L-alanine + Glycine | cytosol | 3.4.11.23 | SA21282_RS14160 or SA21282_RS17320 or SA21282_RS11585 | -
Hydrolysis of L-alanyl-L-histidine | L-alanyl-L-histidine + H2O <-> L-alanine + L-histidine | cytosol | 3.4.11.23 | SA21282_RS14160 or SA21282_RS17320 or SA21282_RS11585 | -
Hydrolysis of L-alanyl-L-leucine | L-alanyl-L-leucine + H2O <-> L-alanine + L-leucine | cytosol | 3.4.11.23 | SA21282_RS14160 or SA21282_RS17320 or SA21282_RS11585 | -
Hydrolysis of L-alanyl-L-threonine | L-alanyl-L-threonine + H2O <-> L-alanine + L-threonine | cytosol | 3.4.11.23 | SA21282_RS14160 or SA21282_RS17320 or SA21282_RS11585 | -
Hydrolysis of L-methionyl-L-alanine | H2O + L-methionyl-L-alanine <-> L-alanine + L-methionine | cytosol | 3.4.11.23 | SA21282_RS14160 or SA21282_RS17320 or SA21282_RS11585 | -
Hydrolysis of Glycyl-L-methionine | Glycyl-L-methionine + H2O <-> Glycine + L-methionine | cytosol | 3.4.11.23 | SA21282_RS14160 or SA21282_RS17320 or SA21282_RS11585 | -
Hydrolysis of Glycyl-L-asparagine | Glycyl-L-asparagine + H2O <-> L-asparagine + Glycine | cytosol | 3.4.11.23 | SA21282_RS14160 or SA21282_RS17320 or SA21282_RS11585 | -
Hydrolysis of Glycyl-L-aspartate | Glycyl-L-aspartate + H2O <-> L-aspartate + Glycine | cytosol | 3.4.11.23 | SA21282_RS14160 or SA21282_RS17320 or SA21282_RS11585 | -
Hydrolysis of Glycyl-L-glutamine | Glycyl-L-glutamine + H2O <-> L-glutamine + Glycine | cytosol | 3.4.11.23 | SA21282_RS14160 or SA21282_RS17320 or SA21282_RS11585 | -
Hydrolysis of Glycyl-L-glutamate | Glycyl-L-glutamate + H2O <-> L-glutamate + Glycine | cytosol | 3.4.11.23 | SA21282_RS14160 or SA21282_RS17320 or SA21282_RS11585 | -
Hydrolysis of Glycylleucine | Glycylleucine + H2O <-> Glycine + L-leucine | cytosol | 3.4.11.2 | SA21282_RS14160 or SA21282_RS17320 or SA21282_RS11585 | -
Hydrolysis of Glycylphenylalanine | Glycylphenylalanine + H2O <-> Glycine + L-phenylalanine | cytosol | 3.4.11.2 | SA21282_RS14160 or SA21282_RS17320 or SA21282_RS11585 | -
Hydrolysis of Prolylglycine | Glycylproline + H2O <-> Glycine + L-proline | cytosol | 3.4.13.18 | SA21282_RS14160 or SA21282_RS17320 or SA21282_RS11585 | -
Hydrolysis of Glycyl-L-tyrosine | Glycyl-L-tyrosine + H2O <-> Glycine + L-tyrosine | cytosol | 3.4.11.23 | SA21282_RS14160 or SA21282_RS17320 or SA21282_RS11585 | -
Gly-Cys aminopeptidase | Gly-Cys + H2O -> L-cysteine + Glycine | cytosol | - | SA21282_RS14160 or SA21282_RS17320 or SA21282_RS11585 | -

Genes: SA21282_RS14160, SA21282_RS17320, SA21282_RS11585

Subsystem: Peptide metabolism